Biosynthesis of nucleotide sugars - Hipposideros armiger (great roundleaf bat)
KEGG pathway hai01250
Organism: Hipposideros armiger (great roundleaf bat) (Eukaryotes > Animals > Mammals > Chiroptera)
Genes are placed on KEGG's reference pathway by orthology. The organism may not use every step.
Class: Pathway map

[CMP-Neu5Ac/Neu5Gc biosynthesis, animals, UDP-GlcNAc => CMP-Neu5Ac => CMP-Neu5Gc (module M00955, complete in this genome)]
1. UDP-N-acetyl-alpha-D-glucosamine => N-Acetyl-D-mannosamine. UDP-N-acetyl-alpha-D-glucosamine + H2O <=> N-Acetyl-D-mannosamine + UDP (R00414, EC 3.2.1.183). Catalysed by bifunctional UDP-N-acetylglucosamine 2-epimerase / N-acetylmannosamine kinase: GNE (109393773).
2. N-Acetyl-D-mannosamine => N-Acetyl-D-mannosamine 6-phosphate. ATP + N-Acetyl-D-mannosamine <=> ADP + N-Acetyl-D-mannosamine 6-phosphate (R02705, EC 2.7.1.60). Catalysed by bifunctional UDP-N-acetylglucosamine 2-epimerase / N-acetylmannosamine kinase: GNE.
3. N-Acetyl-D-mannosamine 6-phosphate => N-Acetylneuraminate 9-phosphate. N-Acetylneuraminate 9-phosphate + Orthophosphate <=> N-Acetyl-D-mannosamine 6-phosphate + Phosphoenolpyruvate + H2O (R04435, EC 2.5.1.56, 2.5.1.57). Catalysed by sialic acid synthase: NANS (109386412).
4. N-Acetylneuraminate 9-phosphate => N-Acetylneuraminate. N-Acetylneuraminate 9-phosphate + H2O <=> N-Acetylneuraminate + Orthophosphate (R01805, EC 3.1.3.29). Catalysed by N-acylneuraminate-9-phosphatase: NANP (109377523).
5. N-Acetylneuraminate <=> CMP-N-acetylneuraminate. CTP + N-Acetylneuraminate <=> Diphosphate + CMP-N-acetylneuraminate (R01117, EC 2.7.7.43). Catalysed by N-acylneuraminate/3-deoxy-D-glycero-D-galacto-nononate cytidylyltransferase: CMAS (109375147).
6. CMP-N-acetylneuraminate <=> CMP-N-glycoloylneuraminate. Reaction R01115. No gene is listed for this step.

[UDP-GlcNAc biosynthesis, eukaryotes, Fru-6P => UDP-GlcNAc (module M00892, complete in this genome)]
1. D-Fructose 6-phosphate => D-Glucosamine 6-phosphate. L-Glutamine + D-Fructose 6-phosphate <=> L-Glutamate + D-Glucosamine 6-phosphate (R00768, EC 2.6.1.16). Catalysed by glutamine---fructose-6-phosphate transaminase (isomerizing): GFPT1 (109385416), GFPT2 (109392785).
2. D-Glucosamine 6-phosphate => N-Acetyl-D-glucosamine 6-phosphate. Acetyl-CoA + D-Glucosamine 6-phosphate <=> CoA + N-Acetyl-D-glucosamine 6-phosphate (R02058, EC 2.3.1.4). Catalysed by glucosamine-phosphate N-acetyltransferase: GNPNAT1 (109384277).
3. N-Acetyl-D-glucosamine 6-phosphate <=> N-Acetyl-alpha-D-glucosamine 1-phosphate (R08193, EC 5.4.2.3). Catalysed by phosphoacetylglucosamine mutase: PGM3 (109388082).
4. N-Acetyl-alpha-D-glucosamine 1-phosphate => UDP-N-acetyl-alpha-D-glucosamine. UTP + N-Acetyl-alpha-D-glucosamine 1-phosphate <=> Diphosphate + UDP-N-acetyl-alpha-D-glucosamine (R00416, EC 2.7.7.23). Catalysed by UDP-N-acetylglucosamine/UDP-N-acetylgalactosamine diphosphorylase: UAP1L1 (109381791), UAP1 (109392308).

[UDP-Glc biosynthesis, Glc => UDP-Glc (module M00549, complete in this genome)]
1. alpha-D-Glucose => alpha-D-Glucose 6-phosphate. ATP + alpha-D-Glucose <=> ADP + alpha-D-Glucose 6-phosphate (R01786, EC 2.7.1.1, 2.7.1.2). Catalysed by hexokinase: HK2 (109371220), HKDC1 (109372136), HK1 (109372148), HK3 (109389785); glucokinase: GCK (109373004).
2. alpha-D-Glucose 6-phosphate => D-Glucose 1-phosphate. D-Glucose 1-phosphate <=> alpha-D-Glucose 6-phosphate (R00959, EC 5.4.2.2). Catalysed by phosphoglucomutase: PGM1 (109373933); phosphoglucomutase / phosphopentomutase: PGM2 (109379447).
3. D-Glucose 1-phosphate => UDP-glucose. UTP + D-Glucose 1-phosphate <=> Diphosphate + UDP-glucose (R00289, EC 2.7.7.9). Catalysed by UTP--glucose-1-phosphate uridylyltransferase: UGP2 (109379033).

[GDP-Man biosynthesis, Man => GDP-Man (module M01015, complete in this genome)]
1. D-Mannose => D-Mannose 6-phosphate. ATP + D-Mannose <=> ADP + D-Mannose 6-phosphate (R01326, EC 2.7.1.1). Catalysed by hexokinase: HK2, HKDC1, HK1, HK3.
2. D-Mannose 6-phosphate <=> D-Mannose 1-phosphate (R01818, EC 5.4.2.8). Catalysed by phosphomannomutase: PMM1 (109392259), PMM2 (109395270).
3. D-Mannose 1-phosphate => GDP-mannose. GTP + D-Mannose 1-phosphate <=> Diphosphate + GDP-mannose (R00885, EC 2.7.7.13). Catalysed by mannose-1-phosphate guanylyltransferase: GMPPB (109376023), GMPPA (109380581).

[UDP-Gal biosynthesis, Gal => UDP-Gal (module M00554, complete in this genome)]
1. alpha-D-Galactose => alpha-D-Galactose 1-phosphate. ATP + alpha-D-Galactose <=> ADP + alpha-D-Galactose 1-phosphate (R01092, EC 2.7.1.6). Catalysed by galactokinase: GALK1 (109383737).
2. alpha-D-Galactose 1-phosphate => UDP-alpha-D-galactose. UDP-glucose + alpha-D-Galactose 1-phosphate <=> D-Glucose 1-phosphate + UDP-alpha-D-galactose (R00955, EC 2.7.7.12). Catalysed by UDPglucose--hexose-1-phosphate uridylyltransferase: GALT (109371779).

[GDP-L-Fuc biosynthesis, GDP-Man => GDP-L-Fuc (module M01016, complete in this genome)]
1. GDP-mannose => GDP-4-dehydro-6-deoxy-D-mannose. GDP-mannose <=> GDP-4-dehydro-6-deoxy-D-mannose + H2O (R00888, EC 4.2.1.47). Catalysed by GDPmannose 4,6-dehydratase: GMDS (109394032).
2. GDP-4-dehydro-6-deoxy-D-mannose => GDP-L-fucose. GDP-L-fucose + NADP+ <=> GDP-4-dehydro-6-deoxy-D-mannose + NADPH + H+ (R05692, EC 1.1.1.271). Catalysed by GDP-L-fucose synthase: GFUS (109390839).

[GDP-L-Fuc biosynthesis, L-Fuc => GDP-L-Fuc (module M01001, complete in this genome)]
1. L-Fucose => L-Fucose 1-phosphate. ATP + L-Fucose <=> ADP + L-Fucose 1-phosphate (R03161, EC 2.7.1.52). Catalysed by fucokinase: FCSK (109388833).
2. L-Fucose 1-phosphate => GDP-L-fucose. GTP + L-Fucose 1-phosphate <=> Diphosphate + GDP-L-fucose (R01951, EC 2.7.7.30). Catalysed by fucose-1-phosphate guanylyltransferase: FPGT (109383506).

[UDP-Xyl/L-Ara biosynthesis, UDP-Glc => UDP-Xyl => UDP-L-Ala (module M00997, partly present)]
1. UDP-glucose => UDP-glucuronate. UDP-glucose + H2O + 2 NAD+ <=> UDP-glucuronate + 2 NADH + 2 H+ (R00286, EC 1.1.1.22). Catalysed by UDPglucose 6-dehydrogenase: UGDH (109381796).
2. UDP-glucuronate => UDP-D-xylose. UDP-glucuronate <=> UDP-D-xylose + CO2 (R01384, EC 4.1.1.35). Catalysed by UDP-glucuronate decarboxylase: UXS1 (109374102).
3. UDP-D-xylose <=> UDP-L-arabinose. Reaction R01473. No gene is listed for this step.

[Further reactions]
  dTDP-glucose => dTDP-4-oxo-6-deoxy-D-glucose. dTDP-glucose <=> dTDP-4-oxo-6-deoxy-D-glucose + H2O (R06513, EC 4.2.1.46). Catalysed by dTDP-glucose 4,6-dehydratase: TGDS (109395409).
  D-Fructose 6-phosphate <=> D-Mannose 6-phosphate. D-Mannose 6-phosphate <=> D-Fructose 6-phosphate (R00772, EC 5.3.1.8). Catalysed by mannose-6-phosphate isomerase: MPI (109396276).
  N-Acetyl-alpha-D-galactosamine 1-phosphate => UDP-N-acetyl-D-galactosamine. UTP + N-Acetyl-alpha-D-galactosamine 1-phosphate <=> Diphosphate + UDP-N-acetyl-D-galactosamine (R10183, EC 2.7.7.83). Catalysed by UDP-N-acetylglucosamine/UDP-N-acetylgalactosamine diphosphorylase: UAP1L1, UAP1.
  D-Mannose 6-phosphate => 3-Deoxy-D-glycero-D-galacto-non-2-ulopyranosonate 9-phosphate. Phosphoenolpyruvate + D-Mannose 6-phosphate + H2O <=> 3-Deoxy-D-glycero-D-galacto-non-2-ulopyranosonate 9-phosphate + Orthophosphate (R11439, EC 2.5.1.132). Catalysed by sialic acid synthase: NANS.
  3-Deoxy-D-glycero-D-galacto-non-2-ulopyranosonate => CMP-3-deoxy-D-glycero-D-galacto-non-2-ulopyranosonate. CTP + 3-Deoxy-D-glycero-D-galacto-non-2-ulopyranosonate <=> Diphosphate + CMP-3-deoxy-D-glycero-D-galacto-non-2-ulopyranosonate (R11441, EC 2.7.7.92). Catalysed by N-acylneuraminate/3-deoxy-D-glycero-D-galacto-nononate cytidylyltransferase: CMAS.
  myo-Inositol => D-Glucuronate. myo-Inositol + Oxygen <=> D-Glucuronate + H2O (R01184, EC 1.13.99.1). Catalysed by inositol oxygenase: MIOX (109396614).
  N-Acetyl-D-glucosamine => N-Acetyl-D-glucosamine 6-phosphate. ATP + N-Acetyl-D-glucosamine <=> ADP + N-Acetyl-D-glucosamine 6-phosphate (R01201, EC 2.7.1.59). Catalysed by N-acetylglucosamine kinase: NAGK (109385422).
  UDP-glucose <=> UDP-alpha-D-galactose (R00291, EC 5.1.3.2). Catalysed by UDP-glucose 4-epimerase: GALE (109386761).
  alpha-D-Glucose 6-phosphate <=> D-Fructose 6-phosphate (R13199, EC 5.3.1.9). Catalysed by glucose-6-phosphate isomerase: GPI (109389189).
  D-Fructose => D-Fructose 6-phosphate. ATP + D-Fructose <=> ADP + D-Fructose 6-phosphate (R00760, EC 2.7.1.1). Catalysed by hexokinase: HK2, HKDC1, HK1, HK3.
  D-Glucosamine => D-Glucosamine 6-phosphate. ATP + D-Glucosamine <=> ADP + D-Glucosamine 6-phosphate (R01961, EC 2.7.1.1). Catalysed by hexokinase: HK2, HKDC1, HK1, HK3.
  N-Acetyl-D-galactosamine => N-Acetyl-alpha-D-galactosamine 1-phosphate. N-Acetyl-D-galactosamine + ATP <=> N-Acetyl-alpha-D-galactosamine 1-phosphate + ADP (R08967, EC 2.7.1.157). Catalysed by N-acetylgalactosamine kinase: GALK2 (109394504).

[Modules complete in this genome]
  UDP-Glc biosynthesis, Glc => UDP-Glc (M00549)
  UDP-Gal biosynthesis, Gal => UDP-Gal (M00554)
  UDP-GlcNAc biosynthesis, eukaryotes, Fru-6P => UDP-GlcNAc (M00892)
  CMP-Neu5Ac/Neu5Gc biosynthesis, animals, UDP-GlcNAc => CMP-Neu5Ac => CMP-Neu5Gc (M00955)
  GDP-L-Fuc biosynthesis, GDP-Man => GDP-L-Fuc (M01016)
  UDP-GlcNAc biosynthesis, GlcNAc => UDP-GlcNAc (M01003)
  GDP-Man biosynthesis, Man => GDP-Man (M01015)
  GDP-L-Fuc biosynthesis, L-Fuc => GDP-L-Fuc (M01001)
  GDP-Man biosynthesis, Fru-6P => GDP-Man (M01000)
